lactate fermentation to acetate, CO2 and hydrogen (Desulfovibrionales) in Brevundimonas naejangsanensis
Subsystem of Brevundimonas-naejangsanensis (paromita98/RECONSTRUCTION-OF-GENOME-SCALE-METABOLIC-MODEL), a genome-scale metabolic model of Brevundimonas naejangsanensis. It holds 6 reactions and 2 genes.

1. (S)-Lactate:ferricytochrome-c 2-oxidoreductase, EC 1.1.2.3
   2 Cytochrome c3+ + L-Lactate → 2 H+ + Pyruvate + 2 Cytochrome c2+  (cytosol)
   Genes: NZ_CP032707_1_2211356_2210448

2. pyruvate ferredoxin oxidoreductase, EC 1.2.7.1, 1.2.7.2
   H+ + CO2 + Acetyl-CoA + 2 Reducedferredoxin ⇌ Pyruvate + CoA + 2 Oxidizedferredoxin  (cytosol)

3. PDH2, EC 1.2.7.1, 1.2.7.2
   2 H+ + Pyruvate + CoA + FMN → CO2 + Acetyl-CoA + FMNH2  (cytosol)

4. acetyl-CoA:phosphate acetyltransferase, EC 2.3.1.8
   Phosphate + Acetyl-CoA ⇌ CoA + Acetylphosphate  (cytosol)

5. ATP:acetate phosphotransferase, EC 2.7.2.15, 2.7.2.1
   ATP + Acetate ⇌ ADP + Acetylphosphate  (cytosol)
   Genes: NZ_CP032707_1_1821008_1819830

6. 2-oxobutanoate:ferredoxin 2-oxidoreductase (CoA-propionylating), EC 1.2.7.1, 1.2.7.2
   CoA + 2-Oxobutyrate + 2 Oxidizedferredoxin → H+ + CO2 + Propionyl-CoA + 2 Reducedferredoxin  (cytosol)